# Galactose metabolism - Halomonas sp. FeN2
KEGG pathway hafn00052
Organism: Halomonas sp. FeN2 (Prokaryotes > Bacteria > other Gammaproteobacteria > Halomonas)
The steps and any description are KEGG's general ones. This genome's genes are matched to them by orthology.
Only part of this genome's gene assignments is listed here.
Class: Metabolism > Carbohydrate metabolism

## Galactonate degradation, De Ley-Doudoroff pathway, galactonate => glycerate-3P (module M00552, complete in this genome)
1. D-Galactonate => 2-Dehydro-3-deoxy-D-galactonate. D-Galactonate <=> 2-Dehydro-3-deoxy-D-galactonate + H2O (R03033, EC 4.2.1.6). Catalysed by galactonate dehydratase: dgoD (KF947_02445).
2. 2-Dehydro-3-deoxy-D-galactonate => 2-Dehydro-3-deoxy-6-phospho-D-galactonate. ATP + 2-Dehydro-3-deoxy-D-galactonate <=> ADP + 2-Dehydro-3-deoxy-6-phospho-D-galactonate (R03387, EC 2.7.1.58). Catalysed by 2-dehydro-3-deoxygalactonokinase: KF947_02450.
3. 2-Dehydro-3-deoxy-6-phospho-D-galactonate => D-Glyceraldehyde 3-phosphate. 2-Dehydro-3-deoxy-6-phospho-D-galactonate <=> Pyruvate + D-Glyceraldehyde 3-phosphate (R01064, EC 4.1.2.21). Catalysed by 2-dehydro-3-deoxyphosphogalactonate aldolase: KF947_02455.
4. D-Glyceraldehyde 3-phosphate => 3-Phospho-D-glyceroyl phosphate. D-Glyceraldehyde 3-phosphate + Orthophosphate + NAD+ <=> 3-Phospho-D-glyceroyl phosphate + NADH + H+ (R01061, EC 1.2.1.12). Catalysed by glyceraldehyde 3-phosphate dehydrogenase (phosphorylating): KF947_01760, gap (KF947_02585).
5. 3-Phospho-D-glyceroyl phosphate => 3-Phospho-D-glycerate. ATP + 3-Phospho-D-glycerate <=> ADP + 3-Phospho-D-glyceroyl phosphate (R01512, EC 2.7.2.3). Catalysed by phosphoglycerate kinase: KF947_11840.

## Further reactions
D-Galactose <=> alpha-D-Galactose (R10619, EC 5.1.3.3). Catalysed by aldose 1-epimerase: KF947_07425.
Galactitol => D-Tagatose. Galactitol + NAD+ <=> D-Tagatose + NADH + H+ (R02928, EC 1.1.1.16). Catalysed by galactitol 2-dehydrogenase / sorbitol dehydrogenase: KF947_17605.
D-Tagatose 6-phosphate <=> D-Tagatose 1,6-bisphosphate. D-Tagatose 6-phosphate + ATP <=> D-Tagatose 1,6-bisphosphate + ADP (R03236, EC 2.7.1.11). Catalysed by ATP-dependent phosphofructokinase / diphosphate-dependent phosphofructokinase: KF947_01675.
D-Galactose => D-Galactono-1,4-lactone. D-Galactose + NAD+ <=> D-Galactono-1,4-lactone + NADH + H+ (R01094, EC 1.1.1.48). Catalysed by D-galactose 1-dehydrogenase: KF947_07465.
D-Galactose => D-Galactono-1,4-lactone. D-Galactose + NADP+ <=> D-Galactono-1,4-lactone + NADPH + H+ (R01097, EC 1.1.1.48). Catalysed by D-galactose 1-dehydrogenase: KF947_07465.
alpha-D-Glucose <=> alpha-D-Glucose 6-phosphate. ATP + alpha-D-Glucose <=> ADP + alpha-D-Glucose 6-phosphate (R01786, EC 2.7.1.2). Catalysed by glucokinase: glk (KF947_02420).
Sucrose => D-Glucose + D-Fructose. Sucrose + H2O <=> D-Fructose + D-Glucose (R00801, EC 3.2.1.20). Catalysed by alpha-glucosidase: KF947_02540, KF947_02570.
D-Glucose 1-phosphate <=> UDP-glucose. UTP + D-Glucose 1-phosphate <=> Diphosphate + UDP-glucose (R00289, EC 2.7.7.9). Catalysed by UTP--glucose-1-phosphate uridylyltransferase: galU (KF947_00860).
D-Glucose 1-phosphate <=> alpha-D-Glucose 6-phosphate (R00959, EC 5.4.2.2). Catalysed by phosphoglucomutase: pgm (KF947_19120); phosphomannomutase / phosphoglucomutase: KF947_14195.

## Modules complete in this genome
Galactonate degradation, De Ley-Doudoroff pathway, galactonate => glycerate-3P (M00552)
